One subsystem of AGORA 1.03 Pseudomonas putida F1, a genome-scale metabolic model of Pseudomonas putida F1: 5 reactions and 18 genes.

reaction | equation | compartment | EC | gene rule | PMID
3-Hydroxyisobutyryl-Coenzyme A Hydrolase | 3-hydroxypropanoyl-CoA(4-) + Water => 3-hydroxypropionate + Coenzyme A + proton | cytosol | 3.1.2.4 | g.1033.peg.1239 or g.1033.peg.2273 | -
Aminobutyraldehyde Dehydrogenase | 4-Aminobutanal + Water + Nicotinamide adenine dinucleotide => 4-Aminobutanoate + 2 proton + Nicotinamide adenine dinucleotide - reduced | cytosol | 1.2.1.-, 1.2.1.19, 1.2.1.3 | (g.1033.peg.2961 or g.1033.peg.1999 or g.1033.peg.2304 or g.1033.peg.5141 or g.1033.peg.2677 or g.1033.peg.1479 or g.1033.peg.4910 or g.1033.peg.1247 or g.1033.peg.4342) or g.1033.peg.3922 or (g.1033.peg.3437 or g.1033.peg.130 or g.1033.peg.3350) | -
4-Aminobutyraldehyde:nad[c]+ oxidoreductase | 4-Aminobutanal + Water + Nicotinamide adenine dinucleotide phosphate <=> 4-Aminobutanoate + 2 proton + Nicotinamide adenine dinucleotide phosphate - reduced | cytosol | - | g.1033.peg.4342 or g.1033.peg.4910 or g.1033.peg.1479 or g.1033.peg.1247 or g.1033.peg.1999 or g.1033.peg.2304 or g.1033.peg.2961 or g.1033.peg.2677 or g.1033.peg.5141 | -
Beta-Aminopropion Aldehyde:NAD+ Oxidoreductase | beta-Aminopropion aldehyde + Water + Nicotinamide adenine dinucleotide => beta-alanine + 2 proton + Nicotinamide adenine dinucleotide - reduced | cytosol | - | g.1033.peg.4342 or g.1033.peg.1479 or g.1033.peg.4910 or g.1033.peg.1247 or g.1033.peg.1999 or g.1033.peg.2304 or g.1033.peg.2961 or g.1033.peg.2677 or g.1033.peg.5141 | -
B-alanine-pyruvate aminotransferase | beta-alanine + pyruvate <=> L-alanine + 3-oxopropanoate | cytosol | 2.6.1.18 | g.1033.peg.1723 or g.1033.peg.4125 or g.1033.peg.4115 | -

Subsystem: beta-Alanine metabolism